phospholipases in an organism or community that the file does not name
Subsystem of metaCyc (sthiele/pyasp), a genome-scale metabolic model of an organism or community that the file does not name. It holds 4 reactions.
The model file names no subsystems; reactions are grouped by the subsystem or pathway that their identifiers have in BiGG, VMH, KEGG or MetaCyc, so a group may be only a fragment of its pathway.

1. phosphatidylcholine 1-acylhydrolase
   a phosphatidylcholine: C10H18NO8R1R2P + H2O: H2O <=> a 1-lyso-2-acyl-sn-glycero-3-phosphocholine: C9H19NO7R2P + a carboxylate: CO2R + H+: H  (CCO-CYTOSOL)

2. Lecithinase A
   a phosphatidylcholine: C10H18NO8R1R2P + H2O: H2O <=> a 1-acyl-2-lyso-glycerophosphocholine: C9H19NO7RP + a carboxylate: CO2R  (CCO-CYTOSOL)

3. Phospholipase D
   a phosphatidylcholine: C10H18NO8R1R2P + H2O: H2O <=> a 1,2-diacylglycerol-3-phosphate: C5H5O8R1R2P + choline: C5H14NO  (CCO-CYTOSOL)

4. Phosphatidylcholine cholinephosphohydrolase
   a phosphatidylcholine: C10H18NO8R1R2P + H2O: H2O <=> phosphoryl-choline: C5H13NO4P + a 1,2-diacylglycerol: C5H6O5R1R2  (CCO-CYTOSOL)